Cysteine Metabolism in an organism or community that the file does not name
Subsystem of MegaModel for ASV00239 from 2 GCFs (ModelSEED/ProjectNotebooks), a genome-scale metabolic model of an organism or community that the file does not name. It holds 5 reactions and 5 genes.
The model file names no subsystems; reactions are grouped by the subsystem or pathway that their identifiers have in BiGG, VMH, KEGG or MetaCyc, so a group may be only a fragment of its pathway.

1. Adenylyl-Sulfate Kinase, EC 2.7.1.25
   5-adenylyl sulfate(2-) + ATP → Phosphoadenosine phosphosulfate + ADP + H+  (cytosol)
   Genes: ADH66_RS07310
   Rhea 24155; KEGG R00509; MetaNetX MNXR95159

2. Alanyl Aminopeptidase (Cys-Gly), EC 3.4.11.1, 3.4.11.2, 3.4.11.23, 3.4.13.-, 3.4.13.18
   L-cysteinylglycine + H2O → L-cysteine + Glycine  (cytosol)
   Genes: ADH66_RS18405 or ADH66_RS03875
   Rhea 28786; KEGG R00899; MetaNetX MNXR95828

3. Cysteine Desulfhydrase, EC 4.4.1.1
   L-cysteine + H2O → Hydrogen sulfide + Ammonium + Pyruvate  (cytosol)
   Genes: ADH66_RS05055
   MetaNetX MNXR82085

4. cysteine synthase, EC 2.5.1.47
   O-Acetyl-L-serine + Hydrogen sulfide → Acetate + L-cysteine + H+  (cytosol)
   Genes: ADH66_RS00660
   MetaNetX MNXR30965

5. 3, 5-Bisphosphate Nucleotidase, EC 3.1.3.7, 3.1.3.97
   H2O + adenosine 3,5-bismonophosphate(4-) → AMP + phosphate  (cytosol)
   Rhea 10043; KEGG R00188; MetaNetX MNXR96321